Murein Recycling in Klebsiella pneumoniae strain KP12796
Subsystem of iYL1228 strain model KP12796, a genome-scale metabolic model of Klebsiella pneumoniae strain KP12796. It holds 30 reactions and 26 genes.

reaction | equation | compartment | EC | gene rule | PMID
AGM4PA: N-Acetyl-D-glucosamine(anhydrous)N-Acetylmuramyl-tetrapeptide amidase | N-Acetyl-D-glucosamine(anhydrous)N-Acetylmuramyl-tetrapeptide + H2O => L-alanine-D-glutamate-meso-2,6-diaminoheptanedioate-D-alanine + N-Acetyl-D-glucosamine(anhydrous)N-Acetylmuramic acid | cytosol | - | ampD | -
4PCP: Tetrapeptide L,D-carboxypeptidase | L-alanine-D-glutamate-meso-2,6-diaminoheptanedioate-D-alanine + H2O => L-alanine-D-glutamate-meso-2,6-diaminoheptanedioate + D-Alanine | cytosol | - | ldcA | -
LADGMDH: L-alanyl-gamma-D-glutamyl-meso-diaminopimelate hydrolase | L-alanine-D-glutamate-meso-2,6-diaminoheptanedioate + H2O => Meso-2,6-Diaminoheptanedioate + L-alanine-D-glutamate | cytosol | - | ycjI | -
ALAGLUE: L-alanyl-gamma-glutamate epimerase | L-alanine-D-glutamate <=> L-alanine-L-glutamate | cytosol | 5.1.1.20 | ycjG | -
LALGP: L-alanyl-gamma-L-glutamate peptidase | L-alanine-L-glutamate + H2O => L-Alanine + L-Glutamate | cytosol | 3.4.13.18 | pepD | -
UM3PL: UDP-N-acetylmuramate:L-alanyl-gamma-D-glutamyl-meso-diaminopimelate ligase | L-alanine-D-glutamate-meso-2,6-diaminoheptanedioate + ATP C10H12N5O13P3 + UDP-N-acetylmuramate => ADP C10H12N5O10P2 + H+ + Phosphate + UDP-N-acetylmuramoyl-L-alanyl-D-gamma-glutamyl-meso-2,6-diaminopimelate | cytosol | - | mpl | -
UM4PL: UDP-N-acetylmuramate:L-alanyl-gamma-D-glutamyl-meso-diaminopimelate-D-alanine ligase | L-alanine-D-glutamate-meso-2,6-diaminoheptanedioate-D-alanine + ATP C10H12N5O13P3 + UDP-N-acetylmuramate => ADP C10H12N5O10P2 + H+ + Phosphate + UDP-N-acetylmuramoyl-L-alanyl-D-gamma-glutamyl-meso-2,6-diaminopimelate-D-alanine | cytosol | - | mpl | -
UM4PCP: UDP-N-acetylmuramoyl-L-alanyl-D-gamma-glutamyl-meso-2,6-diaminopimelate-D-alanine L,D-carboxypeptidase | H2O + UDP-N-acetylmuramoyl-L-alanyl-D-gamma-glutamyl-meso-2,6-diaminopimelate-D-alanine => D-Alanine + UDP-N-acetylmuramoyl-L-alanyl-D-gamma-glutamyl-meso-2,6-diaminopimelate | cytosol | - | ldcA | -
AGMH: N-Acetyl-D-glucosamine(anhydrous)N-Acetylmuramyl beta -1,4-N-acetylglucosaminidase | N-Acetyl-D-glucosamine(anhydrous)N-Acetylmuramic acid + H2O => N-Acetyl-D-glucosamine + 1,6-anhydrous-N-Acetylmuramate | cytosol | - | nagZ | -
ACGAMK: N-acetylglucosamine kinase | N-Acetyl-D-glucosamine + ATP C10H12N5O13P3 => N-Acetyl-D-glucosamine 6-phosphate + ADP C10H12N5O10P2 + H+ | cytosol | 2.7.1.59 | ycfX | -
ANHMK: 1,6-anhydrous-N-Acetylmuramate kinase | 1,6-anhydrous-N-Acetylmuramate + ATP C10H12N5O13P3 + H2O => N-acetylmuramate 6-phosphate + ADP C10H12N5O10P2 + H+ | cytosol | - | ydhH | -
AGM4PCP: N-Acetyl-D-glucosamine(anhydrous)N-Acetylmuramyl-tetrapeptide L,D-carboxypeptidase | N-Acetyl-D-glucosamine(anhydrous)N-Acetylmuramyl-tetrapeptide + H2O => D-Alanine + N-Acetyl-D-glucosamine(anhydrous)N-Acetylmuramyl-tripeptide | cytosol | - | ldcA | -
AGM3PA: N-Acetyl-D-glucosamine(anhydrous)N-Acetylmuramyl-tripeptide amidase | N-Acetyl-D-glucosamine(anhydrous)N-Acetylmuramyl-tripeptide + H2O => L-alanine-D-glutamate-meso-2,6-diaminoheptanedioate + N-Acetyl-D-glucosamine(anhydrous)N-Acetylmuramic acid | cytosol | - | ampD | -
AGM3PH: N-Acetyl-D-glucosamine(anhydrous)N-Acetylmuramyl-tripeptide beta -1,4-N-acetylglucosaminidase | N-Acetyl-D-glucosamine(anhydrous)N-Acetylmuramyl-tripeptide + H2O => N-Acetyl-D-glucosamine + 1,6-anhydrous-N-Acetylmuramyl-tripeptide | cytosol | - | nagZ | -
AM3PA: Anhydrous-N-Acetylmuramyl-tripeptide amidase | 1,6-anhydrous-N-Acetylmuramyl-tripeptide + H2O => L-alanine-D-glutamate-meso-2,6-diaminoheptanedioate + 1,6-anhydrous-N-Acetylmuramate | cytosol | - | ampD | -
AGM4PH: N-Acetyl-D-glucosamine(anhydrous)N-Acetylmuramyl-tetrapeptide beta -1,4-N-acetylglucosaminidase | N-Acetyl-D-glucosamine(anhydrous)N-Acetylmuramyl-tetrapeptide + H2O => N-Acetyl-D-glucosamine + 1,6-anhydrous-N-Acetylmuramyl-tetrapeptide | cytosol | - | nagZ | -
AM4PA: Anhydrous-N-Acetylmuramyl-tetrapeptide amidase | 1,6-anhydrous-N-Acetylmuramyl-tetrapeptide + H2O => L-alanine-D-glutamate-meso-2,6-diaminoheptanedioate-D-alanine + 1,6-anhydrous-N-Acetylmuramate | cytosol | - | ampD | -
AM4PCP: Anhydrous-N-Acetylmuramyl-tetrapeptide L,D-carboxypeptidase | 1,6-anhydrous-N-Acetylmuramyl-tetrapeptide + H2O => D-Alanine + 1,6-anhydrous-N-Acetylmuramyl-tripeptide | cytosol | - | ldcA | -
MDDEP2pp: Murein D,D-endopeptidase (murein3px4p) (periplasm) | H2O + Two disacharide linked murein units, tripeptide crosslinked tetrapeptide (A2pm->D-ala) (middle of chain) => Two linked disacharide tetrapeptide and tripeptide murein units (uncrosslinked, middle of chain) | periplasm | - | mepA or dacB or pbpG | -
MLTGY2pp: Murein lytic transglycosylase (murein4p3p) (periplasm) | Two linked disacharide tetrapeptide and tripeptide murein units (uncrosslinked, middle of chain) => N-Acetyl-D-glucosamine(anhydrous)N-Acetylmuramyl-tripeptide + N-Acetyl-D-glucosamine(anhydrous)N-Acetylmuramyl-tetrapeptide | periplasm | - | slt or mltE or mltC or mltB or mltA | -
AGM3PApp: N-Acetyl-D-glucosamine(anhydrous)N-Acetylmuramyl-tripeptide amidase (periplasm) | N-Acetyl-D-glucosamine(anhydrous)N-Acetylmuramyl-tripeptide + H2O => L-alanine-D-glutamate-meso-2,6-diaminoheptanedioate + N-Acetyl-D-glucosamine(anhydrous)N-Acetylmuramic acid | periplasm | - | amiC or amiB or amiA | -
3PEPTabcpp: Tripeptide (LalaDgluMdap) transport via ABC system (periplasm) | L-alanine-D-glutamate-meso-2,6-diaminoheptanedioate [periplasm] + ATP C10H12N5O13P3 [cytosol] + H2O [cytosol] => L-alanine-D-glutamate-meso-2,6-diaminoheptanedioate [cytosol] + ADP C10H12N5O10P2 [cytosol] + H+ [cytosol] + Phosphate [cytosol] | several | - | oppD and oppF and mppA and oppC and oppB | -
AGM4PApp: N-Acetyl-D-glucosamine(anhydrous)N-Acetylmuramyl-tetrapeptide amidase (periplasm) | N-Acetyl-D-glucosamine(anhydrous)N-Acetylmuramyl-tetrapeptide + H2O => L-alanine-D-glutamate-meso-2,6-diaminoheptanedioate-D-alanine + N-Acetyl-D-glucosamine(anhydrous)N-Acetylmuramic acid | periplasm | - | amiA or amiC or amiB | -
4PEPTabcpp: Tetrapeptide (LalaDgluMdapDala) transport via ABC system (periplasm) | L-alanine-D-glutamate-meso-2,6-diaminoheptanedioate-D-alanine [periplasm] + ATP C10H12N5O13P3 [cytosol] + H2O [cytosol] => L-alanine-D-glutamate-meso-2,6-diaminoheptanedioate-D-alanine [cytosol] + ADP C10H12N5O10P2 [cytosol] + H+ [cytosol] + Phosphate [cytosol] | several | - | oppD and oppA and oppF and oppC and oppB | -
MDDEP3pp: Murein D,D-endopeptidase (murein5px4p) (periplasm) | H2O + Two disacharide linked murein units, pentapeptide crosslinked tetrapeptide (A2pm->D-ala) (middle of chain) => Two linked disacharide pentapeptide and tetrapeptide murein units (uncrosslinked, middle of chain) | periplasm | - | pbpG or mepA or dacB | -
MDDEP4pp: Murein D,D-endopeptidase (murein4px4px4p) (periplasm) | H2O + Three disacharide linked murein units (tetrapeptide crosslinked tetrapeptide (A2pm->D-ala) & tetrapeptide corsslinked tetrapeptide (A2pm->D-ala)) (middle of chain) => Three disacharide linked murein units (tetrapeptide crosslinked tetrapeptide (A2pm->D-ala), one uncrosslinked tetrapaptide) (middle of chain) | periplasm | - | pbpG or dacB or mepA | -
MLTGY4pp: Murein lytic transglycosylase (murein4px4p4p) (periplasm) | Three disacharide linked murein units (tetrapeptide crosslinked tetrapeptide (A2pm->D-ala), one uncrosslinked tetrapaptide) (middle of chain) => N-Acetyl-D-glucosamine(anhydrous)N-Acetylmuramyl-tetrapeptide + Two disacharide linked murein units, tetrapeptide corsslinked tetrapeptide (A2pm->D-ala) (middle of chain) | periplasm | - | mltB or mltC or mltE or slt or mltA | -
MDDEP1pp: Murein D,D-endopeptidase (murein4px4p) (periplasm) | H2O + Two disacharide linked murein units, tetrapeptide corsslinked tetrapeptide (A2pm->D-ala) (middle of chain) => Two linked disacharide tetrapeptide murein units (uncrosslinked, middle of chain) | periplasm | - | dacB or mepA or pbpG | -
MLTGY1pp: Murein lytic transglycosylase (murein4p4p) (periplasm) | Two linked disacharide tetrapeptide murein units (uncrosslinked, middle of chain) => 2 N-Acetyl-D-glucosamine(anhydrous)N-Acetylmuramyl-tetrapeptide | periplasm | - | slt or mltE or mltC or mltA or mltB | -
MLTGY3pp: Murein lytic transglycosylase (murein3p3p) (periplasm) | Two linked disacharide tripeptide murein units (uncrosslinked, middle of chain) => 2 N-Acetyl-D-glucosamine(anhydrous)N-Acetylmuramyl-tripeptide | periplasm | - | mltE or mltA or mltC or mltB or slt | -